AAA028G02Balanced (celawson87/reverseEcology): genome-scale metabolic model of an organism or community that the file does not name
File AAA028G02Balanced.xml in the GitHub repository celawson87/reverseEcology.

The model has 624 reactions, 741 metabolites and 361 genes. Metabolites by compartment: cytoplasm 693, extracellular 48.

Subsystems (reactions, genes):
- mycolic acid synthesis|Fatty Acid Biosynthesis FASII: 65, 8
- Fatty Acid Biosynthesis FASII: 29, 3
- Glycerolipid and Glycerophospholipid Metabolism in Bacteria: 26, 4
- Purine conversions|pyrimidine conversions: 21, 2
- ABC transporter dipeptide (TC 3.A.1.5.2): 19, 1
- Recycling of Peptidoglycan Amino Acids|Protein degradation: 18, 3
- Phosphate metabolism|Glycerolipid and Glycerophospholipid Metabolism in Bacteria: 16, 3
- Teichoic and lipoteichoic acids biosynthesis|Methicillin resistance in Staphylococci|Teichuronic acid biosynthesis: 10, 1
- Fatty acid degradation regulons|Unsaturated Fatty Acid Metabolism|Carbonate Biomineralization|n-Phenylalkanoic acid degradation|Biotin biosynthesis: 10, 2
- Anaerobic benzoate metabolism|Isoleucine degradation|Acetyl-CoA fermentation to Butyrate|Polyhydroxybutyrate metabolism|Fatty acid degradation regulons|Butanol Biosynthesis|Carbonate Biomineralization|n-Phenylalkanoic acid degradation|Valine degradation: 9, 2
- Isobutyryl-CoA to Propionyl-CoA Module|Isoleucine degradation|Branched chain amino acid degradation regulons: 8, 1
- Purine conversions: 8, 6
- polyprenyl synthesis|Nonmevalonate Branch of Isoprenoid Biosynthesis|Isoprenoid Biosynthesis: 7, 4
- De Novo Purine Biosynthesis: 7, 8
- Xanthosine utilization (xap region): 7, 1
- Reactions with no subsystem: 7, 6
- Coenzyme A Biosynthesis: 7, 6
- Histidine Biosynthesis: 6, 6
- Methylglyoxal Metabolism|Glycerolipid and Glycerophospholipid Metabolism in Bacteria|Entner-Doudoroff Pathway|Pyruvate metabolism II: acetyl-CoA, acetogenesis from pyruvate: 6, 2
- Methionine Biosynthesis: 6, 4
- Coenzyme A Biosynthesis|Branched-Chain Amino Acid Biosynthesis: 6, 1
- pyrimidine conversions: 6, 4
- Arginine Biosynthesis extended|Arginine Biosynthesis: 5, 5
- TCA Cycle: 5, 3
- Pterin metabolism|Methanopterin biosynthesis2|tRNA modification Archaea Henri|Folate Biosynthesis|Queuosine-Archaeosine Biosynthesis|Folate Biosynthesis (Phoenix Copy)|Zinc regulated enzymes|Pterin metabolism 3: 5, 1
- Proteorhodopsin|Polyprenyl Diphosphate Biosynthesis: 4, 1
- Branched-Chain Amino Acid Biosynthesis|Leucine Biosynthesis: 4, 4
- Succinate dehydrogenase: 4, 9
- Respiratory Complex I: 4, 15
- Glycerol and Glycerol-3-phosphate Uptake and Utilization: 4, 2
- Folate Biosynthesis|Folate Biosynthesis (Phoenix Copy): 4, 2
- Peptidoglycan Biosynthesis|Peptidoglycan Biosynthesis 2: 4, 3
- Auxin biosynthesis|Tryptophan synthesis: 4, 3
- Menaquinone and Phylloquinone Biosynthesis: 4, 3
- Fermentations: Lactate|Lactate utilization|Respiratory dehydrogenases 1|Fermentations: Mixed acid: 4, 1
- De Novo Pyrimidine Synthesis|YgfZ: 4, 3
- Isobutyryl-CoA to Propionyl-CoA Module|Isoleucine degradation|Acetone Butanol Ethanol Synthesis|Acetyl-CoA fermentation to Butyrate|Valine degradation: 3, 1
- ABC transporter branched-chain amino acid (TC 3.A.1.4.1): 3, 13
- YgfZ|TCA Cycle|Succinate dehydrogenase|Serine-glyoxylate cycle: 3, 3
- Common Pathway For Synthesis of Aromatic Compounds (DAHP synthase to chorismate)|Chorismate Synthesis: 3, 3
- Auxin biosynthesis|Aromatic amino acid degradation: 3, 1
- Threonine and Homoserine Biosynthesis|Methionine Biosynthesis: 3, 2
- riboflavin to FAD|Riboflavin, FMN and FAD metabolism: 3, 2
- Coenzyme B12 biosynthesis: 3, 2
- NAD and NADP cofactor biosynthesis global: 3, 2
- Alanine biosynthesis|Leucine Biosynthesis|Isoleucine degradation|Aminotransferases:Aromatic Pathway and More, A work in progress|Pyruvate Alanine Serine Interconversions|Dehydrogenase complexes|Branched-Chain Amino Acid Biosynthesis|Leucine Degradation and HMG-CoA Metabolism|Methionine Salvage|Branched chain amino acid degradation regulons|Valine degradation: 3, 1
- Hexitol degradation|Calvin-Benson cycle|Formaldehyde assimilation: Ribulose monophosphate pathway|Glycolysis and Gluconeogenesis: 3, 1
- Peptidoglycan Biosynthesis|Photorespiration (oxidative C2 cycle)|Glutamine synthetases|Peptidoglycan Biosynthesis 2|Glutamine, Glutamate, Aspartate and Asparagine Biosynthesis|Ammonia assimilation: 3, 2
- Riboflavin, FMN and FAD metabolism: 3, 2
- Aminotransferases:Aromatic Pathway and More, A work in progress|Histidine Biosynthesis|Homogentisate pathway of aromatic compound degradation: 3, 1
- Lysine Biosynthesis DAP Pathway: 3, 3
- NAD and NADP cofactor biosynthesis global|NAD regulation: 3, 3
- Beta-Glucoside Metabolism|Fructooligosaccharides(FOS) and Raffinose Utilization|Sugar utilization in Thermotogales|Sucrose Metabolism: 3, 2
- Pyridoxin (Vitamin B6) Biosynthesis: 3, 4
- Protein Acetylation and Deacetylation in Bacteria|Methylcitrate cycle|Ketoisovalerate oxidoreductase|Pyruvate metabolism II: acetyl-CoA, acetogenesis from pyruvate: 3, 1
- MLST|Purine conversions: 3, 1
- Maltose and Maltodextrin Utilization: 3, 8
- Purine Utilization|Hydantoin metabolism: 3, 2
- Sulfate assimilation|Methionine Biosynthesis: 2, 1
- dTDP-rhamnose synthesis|Rhamnose containing glycans|linker unit-arabinogalactan synthesis: 2, 2
- Phosphate metabolism|NAD and NADP cofactor biosynthesis global: 2, 2
- Acid resistance mechanisms|Polyamine Metabolism|Arginine and Ornithine Degradation: 2, 1
- Proline Synthesis|A Hypothetical Protein Related to Proline Metabolism|Proline, 4-hydroxyproline uptake and utilization: 2, 1
- YgfZ|De Novo Purine Biosynthesis: 2, 2
- Alginate metabolism|Mannose Metabolism|Perosamine Synthesis Vibrio: 2, 3
- Purine conversions|Menaquinone Biosynthesis via Futalosine: 2, 1
- Glycine and Serine Utilization|Glycine cleavage system|Photorespiration (oxidative C2 cycle): 2, 2
- De Novo Pyrimidine Synthesis: 2, 2
- YgfZ|Histidine Biosynthesis|Zinc regulated enzymes: 2, 2
- Nitrate and nitrite ammonification: 2, 5
- Folate Biosynthesis|Folate Biosynthesis (Phoenix Copy)|pyrimidine conversions: 2, 1
- YgfZ|NAD and NADP cofactor biosynthesis global|NAD regulation: 2, 1
- Chorismate Synthesis|Phenylalanine and Tyrosine Branches from Chorismate: 2, 1
- Branched-Chain Amino Acid Biosynthesis: 2, 1
- Threonine and Homoserine Biosynthesis: 2, 1
- Threonine and Homoserine Biosynthesis|Phenylalanine synthesis|Proline, 4-hydroxyproline uptake and utilization|Aminotransferases:Aromatic Pathway and More, A work in progress|Glutamine, Glutamate, Aspartate and Asparagine Biosynthesis: 2, 1
- Folate Biosynthesis|Folate Biosynthesis (Phoenix Copy)|YgfZ: 2, 1
- Terminal cytochrome C oxidases|Terminal cytochrome C oxidases copy: 2, 3
- Pyruvate metabolism I: anaplerotic reactions, PEP: 2, 2
- N-linked Glycosylation in Bacteria|Lactose and Galactose Uptake and Utilization|Lacto-N-Biose I and Galacto-N-Biose Metabolic Pathway|Rhamnose containing glycans|linker unit-arabinogalactan synthesis: 2, 3
- Murein hydrolase regulation and cell death|tRNA modification Bacteria|pyrimidine conversions: 2, 1
- Deoxyribose and Deoxynucleoside Catabolism|D-ribose utilization: 2, 1
- Glycerolipid and Glycerophospholipid Metabolism in Bacteria|Glutaredoxins|Glycerol and Glycerol-3-phosphate Uptake and Utilization: 2, 1
- Fermentations: Lactate|Acetone Butanol Ethanol Synthesis|Glycerolipid and Glycerophospholipid Metabolism in Bacteria|Fermentations: Mixed acid: 2, 1
- De Novo Purine Biosynthesis|Purine conversions: 2, 1
- Pseudomonas quinolone signal PQS|Chorismate: Intermediate for synthesis of PAPA antibiotics, PABA, anthranilate, 3-hydroxyanthranilate and more.|Tryptophan synthesis: 2, 2
- Branched-Chain Amino Acid Biosynthesis|Acetoin, butanediol metabolism: 2, 2
- Dehydrogenase complexes|TCA Cycle: 2, 1
- Experimental tye|Heme and Siroheme Biosynthesis: 2, 2
- Glycine and Serine Utilization|Serine Biosynthesis|Pyridoxin (Vitamin B6) Biosynthesis|Aminotransferases:Aromatic Pathway and More, A work in progress: 2, 1
- Deoxyribose and Deoxynucleoside Catabolism|Adenosyl nucleosidases|Purine conversions|pyrimidine conversions: 2, 1
- Riboflavin, FMN and FAD metabolism|YgfZ: 2, 1
- Lysine Biosynthesis DAP Pathway|Threonine and Homoserine Biosynthesis: 2, 2
- Peptidoglycan Biosynthesis|UDP-N-acetylmuramate from Fructose-6-phosphate Biosynthesis|Peptidoglycan Biosynthesis 2: 2, 2
- Isoleucine degradation|Valine degradation: 2, 1
- Terminal cytochrome C oxidases|Copper homeostasis|Terminal cytochrome C oxidases copy: 2, 1
- Peptide methionine sulfoxide reductase: 2, 2
- Peptidoglycan Biosynthesis|UDP-N-acetylmuramate from Fructose-6-phosphate Biosynthesis|Sialic Acid Metabolism: 1, 1
- Dehydrogenase complexes|Protein degradation: 1, 3
- Glyoxylate bypass: 1, 1
- Menaquinone and Phylloquinone Biosynthesis|Siderophore enterobactin biosynthesis and ferric enterbactin transport: 1, 1
- Nonmevalonate Branch of Isoprenoid Biosynthesis|Pyridoxin (Vitamin B6) Biosynthesis|Isoprenoid Biosynthesis: 1, 1
- Dehydrogenase complexes|Glycolysis and Gluconeogenesis, including Archaeal enzymes|Glycolysis and Gluconeogenesis|Entner-Doudoroff Pathway|Serine-glyoxylate cycle: 1, 1
- Glycine and Serine Utilization|Serine Biosynthesis|Pyridoxin (Vitamin B6) Biosynthesis: 1, 2
- High affinity phosphate transporter and control of PHO regulon|P uptake (cyanobacteria)|Phosphate metabolism: 1, 4
- Quinolinic acid and its derivatives|YgfZ|Cobalt-zinc-cadmium resistance|NAD and NADP cofactor biosynthesis global|NAD regulation: 1, 1
- Peptidoglycan Biosynthesis|Type IV pilus|Peptidoglycan Biosynthesis 2: 1, 1
- Cysteine Biosynthesis: 1, 1
- Inositol catabolism|Isobutyryl-CoA to Propionyl-CoA Module|Branched chain amino acid degradation regulons|Valine degradation: 1, 1
- Glutamine, Glutamate, Aspartate and Asparagine Biosynthesis: 1, 2
- Peptidoglycan Biosynthesis|Poly-gamma-glutamate biosynthesis|Peptidoglycan Biosynthesis 2|Glutamine, Glutamate, Aspartate and Asparagine Biosynthesis: 1, 1
- Alanine biosynthesis|YgfZ|tRNA modification Bacteria|mcm5s2U biosynthesis in tRNA|Flavohaemoglobin|mnm5U34 biosynthesis bacteria|Fe-cluster assembly|tRNA modification yeast cytoplasmic|tRNA modification Archaea: 1, 2
- Histidine Biosynthesis|Tryptophan synthesis: 1, 2
- Hyperosmotic potassium uptake|Potassium homeostasis: 1, 2
- Photorespiration (oxidative C2 cycle)|Glyoxylate bypass|Glycolate, glyoxylate interconversions|Serine-glyoxylate cycle: 1, 1
- Archaeal lipids|Carotenoids|Polyprenyl Diphosphate Biosynthesis: 1, 1
- UDP-N-acetylmuramate from Fructose-6-phosphate Biosynthesis|Formaldehyde assimilation: Ribulose monophosphate pathway|Sialic Acid Metabolism: 1, 1
- Biphenyl Degradation|Fermentations: Lactate|Central meta-cleavage pathway of aromatic compound degradation|Cinnamic Acid Degradation|Tryptophan catabolism|carbazol degradation cluster: 1, 1
- Methylglyoxal Metabolism|Glutathione-regulated potassium-efflux system and associated functions|Cobalt-zinc-cadmium resistance|Glutathione: Non-redox reactions: 1, 1
- Alanine biosynthesis|Pyruvate Alanine Serine Interconversions: 1, 1
- Tryptophan synthesis: 1, 1
- Teichoic and lipoteichoic acids biosynthesis: 1, 1
- Protein Acetylation and Deacetylation in Bacteria|Methylcitrate cycle|Propionate-CoA to Succinate Module: 1, 1
- Stringent Response, (p)ppGpp metabolism: 1, 1
- Methionine Biosynthesis|Carbon monoxide induced hydrogenase: 1, 1
- Calvin-Benson cycle|2-phosphoglycolate salvage|Pentose phosphate pathway: 1, 1
- Common Pathway For Synthesis of Aromatic Compounds (DAHP synthase to chorismate)|Chorismate Synthesis|Quinate degradation: 1, 1
- Biogenesis of c-type cytochromes|YgfZ|TCA Cycle|Glyoxylate bypass|Homogentisate pathway of aromatic compound degradation|Glyoxylate Synthesis|Propionate-CoA to Succinate Module|Serine-glyoxylate cycle: 1, 1
- Beta-Glucoside Metabolism: 1, 2
- Folate Biosynthesis|Folate Biosynthesis (Phoenix Copy)|Nucleoside triphosphate pyrophosphohydrolase MazG: 1, 1
- Glutamine, Glutamate, Aspartate and Asparagine Biosynthesis|Ammonia assimilation: 1, 1
- Pyruvate metabolism I: anaplerotic reactions, PEP|Fermentations: Mixed acid|Serine-glyoxylate cycle: 1, 1
- Phenylalanine and Tyrosine Branches from Chorismate: 1, 1
- De Novo Pyrimidine Synthesis|pyrimidine conversions: 1, 2
- Leucine Degradation and HMG-CoA Metabolism|Branched chain amino acid degradation regulons|HMG CoA Synthesis: 1, 1
- Dehydrogenase complexes|Lipoic acid metabolism|Leucine Degradation and HMG-CoA Metabolism|Isoleucine degradation|Branched chain amino acid degradation regulons|Valine degradation: 1, 1
- Leucine Degradation and HMG-CoA Metabolism|Branched chain amino acid degradation regulons|Polyhydroxybutyrate metabolism|Pterin metabolism 3|HMG CoA Synthesis: 1, 3
- Proline Synthesis|YgfZ|Proline, 4-hydroxyproline uptake and utilization: 1, 1
- Folate Biosynthesis|Folate Biosynthesis (Phoenix Copy)|5-FCL-like protein|One-carbon metabolism by tetrahydropterines|Serine-glyoxylate cycle: 1, 1
- Dehydrogenase complexes|TCA Cycle|Pyruvate metabolism II: acetyl-CoA, acetogenesis from pyruvate: 1, 1
- Ribosome biogenesis bacterial|tRNA modification Bacteria|rRNA modification Bacteria: 1, 4
- Glycine reductase, sarcosine reductase and betaine reductase: 1, 1
- Common Pathway For Synthesis of Aromatic Compounds (DAHP synthase to chorismate)|Chorismate Synthesis|YgfZ: 1, 1
- Threonine degradation|Proline, 4-hydroxyproline uptake and utilization|Arginine and Ornithine Degradation: 1, 1
- UDP-N-acetylmuramate from Fructose-6-phosphate Biosynthesis|Sialic Acid Metabolism: 1, 1
- Chitin and N-acetylglucosamine utilization|Formaldehyde assimilation: Ribulose monophosphate pathway|Sugar utilization in Thermotogales: 1, 1
- Dehydrogenase complexes|Methionine Degradation|Pyruvate metabolism II: acetyl-CoA, acetogenesis from pyruvate: 1, 3
- Ammonia assimilation: 1, 1
- Flavohaemoglobin|Biogenesis of cytochrome c oxidases: 1, 1
- Dehydrogenase complexes|Pyruvate metabolism II: acetyl-CoA, acetogenesis from pyruvate: 1, 1
- Perosamine Synthesis Vibrio|Colanic acid biosynthesis: 1, 1
- Staphylococcal pathogenicity islands SaPI|Purine conversions: 1, 1
- L-Arabinose utilization: 1, 1
- Purine Utilization: 1, 1
- Proline Synthesis|Proline, 4-hydroxyproline uptake and utilization: 1, 1
- De Novo Pyrimidine Synthesis|Allantoin degradation|YgfZ|Zinc regulated enzymes: 1, 1
- Deoxyribose and Deoxynucleoside Catabolism|pyrimidine conversions: 1, 1
- Inositol catabolism: 1, 1
- Folate Biosynthesis|Folate Biosynthesis (Phoenix Copy)|Methanopterin biosynthesis2|Pterin metabolism 3: 1, 1
- Glycine and Serine Utilization|Serine Biosynthesis|Glycine cleavage system|Serine-glyoxylate cycle|Glycine Biosynthesis|Folate Biosynthesis|Flavohaemoglobin|Photorespiration (oxidative C2 cycle)|Folate Biosynthesis (Phoenix Copy)|5-FCL-like protein: 1, 1
- Polyhydroxybutyrate metabolism: 1, 1
- One-carbon metabolism by tetrahydropterines|Serine-glyoxylate cycle: 1, 1
- Pyruvate Alanine Serine Interconversions: 1, 1
- Fatty Acid Biosynthesis FASII|Na+ translocating decarboxylases and related biotin-dependent enzymes: 1, 1
- Protection from Reactive Oxygen Species|Photorespiration (oxidative C2 cycle)|Oxidative stress: 1, 1
- Nonmevalonate Branch of Isoprenoid Biosynthesis|Isoprenoid Biosynthesis: 1, 1
- Transport of Zinc: 1, 4
- Putrescine utilization pathways: 1, 1
- Glyoxylate bypass|Glyoxylate Synthesis: 1, 1
- Folate Biosynthesis|Folate Biosynthesis (Phoenix Copy)|YgfZ|Methanopterin biosynthesis2|Pterin metabolism 3: 1, 1
- Dehydrogenase complexes|TCA Cycle|Serine-glyoxylate cycle: 1, 2
- Fructose utilization: 1, 1
- Chitin and N-acetylglucosamine utilization|Sugar utilization in Thermotogales|Sialic Acid Metabolism: 1, 1
- Pentose phosphate pathway|YgfZ|De Novo Purine Biosynthesis: 1, 1
- Polyprenyl Diphosphate Biosynthesis: 1, 1
- Menaquinone and Phylloquinone Biosynthesis|Muconate lactonizing enzyme family: 1, 1
- Cell envelope-associated LytR-CpsA-Psr transcriptional attenuators|Common Pathway For Synthesis of Aromatic Compounds (DAHP synthase to chorismate)|Benzoate transport and degradation cluster|Chorismate Synthesis: 1, 1
- Potassium homeostasis: 1, 1
- Cyanate hydrolysis|Zinc regulated enzymes|CO2 uptake, carboxysome|Carboxysome|Bacterial cyanide production and tolerance mechanisms: 1, 1
- De Novo Pyrimidine Synthesis|Macromolecular synthesis operon: 1, 2
- Glu-tRNA(Gln) transamidation|tRNA aminoacylation|Heme and Siroheme Biosynthesis: 1, 1
- Inorganic Sulfur Assimilation|Biogenesis of cytochrome c oxidases: 1, 1
- Di-Inositol-Phosphate biosynthesis: 1, 1
- Chorismate Synthesis|Phenylalanine synthesis: 1, 1
- cAMP signaling in bacteria|Stringent Response, (p)ppGpp metabolism|Purine conversions: 1, 1
- Dehydrogenase complexes|Lipoic acid metabolism|Acetoin, butanediol metabolism: 1, 1
- Folate Biosynthesis|Folate Biosynthesis (Phoenix Copy)|Chorismate: Intermediate for synthesis of PAPA antibiotics, PABA, anthranilate, 3-hydroxyanthranilate and more.|Tryptophan synthesis: 1, 2
- Cyanophycin Metabolism|Glutamine, Glutamate, Aspartate and Asparagine Biosynthesis: 1, 1
- HMG CoA Synthesis: 1, 2
- Heme, hemin uptake and utilization systems in GramPositives|Iron acquisition in Streptococcus: 1, 1
- Histidine Biosynthesis|Purine conversions: 1, 1
- Methionine Biosynthesis|Methionine Degradation: 1, 1
- Calvin-Benson cycle|Pentose phosphate pathway|D-ribose utilization|Dihydroxyacetone kinases: 1, 1
- Leucine Degradation and HMG-CoA Metabolism|Branched chain amino acid degradation regulons|Serine-glyoxylate cycle|HMG CoA Synthesis: 1, 2
- Archaeal lipids: 1, 1
- Glycolysis and Gluconeogenesis, including Archaeal enzymes|Threonine and Homoserine Biosynthesis|Entner-Doudoroff Pathway: 1, 1
- Deoxyribose and Deoxynucleoside Catabolism: 1, 1
- De Novo Purine Biosynthesis|Glutathione-regulated potassium-efflux system and associated functions: 1, 1
- Folate transporters|5-FCL-like protein|One-carbon metabolism by tetrahydropterines: 1, 1
- Glycine and Serine Utilization|Glycine cleavage system|Photorespiration (oxidative C2 cycle)|YgfZ: 1, 2
- Thioredoxin-disulfide reductase|Glycine reductase, sarcosine reductase and betaine reductase|pyrimidine conversions|Wyeosine-MimG Biosynthesis: 1, 1
- Polyamine Metabolism|Putrescine utilization pathways: 1, 3
- Thiamin biosynthesis: 1, 1
- Pseudomonas quinolone signal PQS|NAD and NADP cofactor biosynthesis global|Tryptophan catabolism: 1, 1
- Folate Biosynthesis|Folate Biosynthesis (Phoenix Copy)|Folate transporters|5-FCL-like protein|One-carbon metabolism by tetrahydropterines|Serine-glyoxylate cycle: 1, 1
- Arginine Deiminase Pathway|Arginine Biosynthesis extended|Arginine Biosynthesis|Arginine and Ornithine Degradation: 1, 1
- Nitrate and nitrite ammonification|trimethylamine N-oxide (TMAO) reductase: 1, 4
- Fructooligosaccharides(FOS) and Raffinose Utilization|Maltose and Maltodextrin Utilization: 1, 4
- Formate hydrogenase: 1, 1
- Glycine and Serine Utilization|Serine Biosynthesis: 1, 2
- HPr catabolite repression system: 1, 1
- Dehydrogenase complexes|Acetoin, butanediol metabolism: 1, 1
- Pseudomonas quinolone signal PQS|NAD and NADP cofactor biosynthesis global: 1, 1
- Glyoxylate bypass|Glyoxylate Synthesis|Serine-glyoxylate cycle: 1, 1